EMBL GEMs Tropheryma whipplei str Twist: Nucleotide Metabolism
Organism: Tropheryma whipplei str Twist
3 reactions and 3 genes.
The model file names no subsystems; reactions are grouped by the subsystem or pathway that their identifiers have in BiGG, VMH, KEGG or MetaCyc, so a group may be only a fragment of its pathway.

1. Adenylate kinase (Inorganic triphosphate), EC 2.7.4.3
   AMP + Inorganic triphosphate ⇌ ADP + Diphosphate  (cytosol)
   Genes: WP_011096184.1

2. CTP synthase  NH3, EC 6.3.4.2
   ATP + Ammonium + UTP → ADP + CTP + 2 H+ + Phosphate  (cytosol)
   Genes: WP_011102349.1

3. 5-Methylcytosine aminohydrolase, EC 3.5.4.1
   H+ + H2O + 5-Methylcytosine ⇌ Ammonium + Thymine  (cytosol)
   Genes: WP_011096700.1

Genes: WP_011096184.1, WP_011102349.1, WP_011096700.1